Miscellaneous in Bacillus cereus BAG3X2 2
Subsystem of AGORA2 Bacillus cereus BAG3X2 2, a genome-scale metabolic model of Bacillus cereus BAG3X2 2, version 2.01. It holds 19 reactions and 53 genes.

reaction | equation | compartment | EC | gene rule | PMID
alpha-amino acid:NADP+ oxidoreductase (deaminating) | alpha-Amino acid + H2O + NADP+ <=> 2-Oxocarboxylate + NADPH + Ammonium | cytosol | - | IE5_RS20440 or WP_000171357.1 | -
L-amino-aicd:NAD+ oxidoreductase (deaminating) | H2O + L-2-Amino acid + NAD+ <=> 2-Oxocarboxylate + NADH + Ammonium | cytosol | - | IE5_RS20440 or WP_000171357.1 | -
2-Oxo-acid carboxy-lyase | 2-Oxocarboxylate + H+ <=> Aldehyde + CO2 | cytosol | - | IE5_RS11810 | -
primary_alcohol:NAD+ oxidoreductase | Primary alcohol + NAD+ <=> Aldehyde + H+ + NADH | cytosol | - | WP_000901744.1 or WP_000645260.1 or IE5_RS10510 or IE5_RS21485 or WP_001158668.1 or WP_000644549.1 or IE5_RS12810 | -
D-Amino acid:pyruvate aminotransferase | D-Amino acid + H+ + Pyruvate <=> 2-Oxocarboxylate + D-alanine | cytosol | - | WP_000312924.1 or WP_000648368.1 | -
ADP:alpha-D-aldose-1-phosphate adenylyltransferase | ADP + beta-L-Aldose 1-phosphate <=> ADP-aldose + phosphate | cytosol | - | WP_000029493.1 | -
Amide hydrolase | Amide + H2O <=> R total + Ammonium | cytosol | - | (IE5_RS10650 or IE5_RS01965 or WP_000436691.1 or WP_001071197.1) or (WP_000337616.1 or WP_000285222.1 or WP_000337594.1 or IE5_RS04800 or IE5_RS28495 or IE5_RS11205) or (WP_000768752.1 or IE5_RS14745 or IE5_RS15715 or WP_000844658.1 or IE5_RS13270 or WP_000346265.1) | -
cyclic 2,3-diphosphoglycerate synthase | 2,3-bisphosphonato-D-glycerate(5-) + ATP + H+ <=> ADP + Cyclic 2,3-bisphospho-D-glycerate + phosphate | cytosol | - | IE5_RS00055 or WP_000488391.1 | -
2-Deoxyribonucleoside triphosphate:oxydized-thioredoxin 2-oxidoreductase | 2-Deoxyribonucleoside triphosphate + H2O + Oxidized thioredoxin <=> Ribonucleoside triphosphate + Reduced thioredoxin | cytosol | - | WP_000940073.1 | -
D-Glyceraldehyde 3-phosphate phosphatase | L-arginine + Glyceraldehyde 3-phosphate <=> H+ + L-N2-(2-Carboxyethyl)arginine + phosphate | cytosol | - | WP_000411274.1 or WP_000413254.1 or IE5_RS25890 or IE5_RS26135 | -
Carboxylic Acid Dissociation | CO2 + H2O <=> H+ + Bicarbonate | cytosol | 4.2.1.1 | IE5_RS15245 or WP_000838164.1 or IE5_RS23655 | -
Peptidylproline Cis-Trans-Isomerase | Peptidylproline-(Omega=0) <=> Peptidylproline-(Omega=180) | cytosol | 5.2.1.8 | WP_000727342.1 or WP_002101055.1 or WP_000710068.1 or WP_001214215.1 | -
alcohol:NAD+ oxidoreductase | 2-Hydroxymethylnaphthalene + NAD+ <=> 2-Naphthaldehyde + H+ + NADH | cytosol | - | WP_001158668.1 or IE5_RS21485 or IE5_RS12810 or WP_000644549.1 or WP_000901744.1 or IE5_RS10510 or WP_000645260.1 | -
alcohol:NAD+ oxidoreductase | 1-Hydroxymethylnaphthalene + NAD+ <=> 1-Naphthaldehyde + H+ + NADH | cytosol | - | WP_000644549.1 or IE5_RS12810 or IE5_RS21485 or WP_001158668.1 or WP_000645260.1 or IE5_RS10510 or WP_000901744.1 | -
[Acetyl-CoA carboxylase] phosphate phosphohydrolase | [Acetyl-CoA carboxylase] phosphate + H2O <=> [Acetyl-CoA carboxylase] + H+ + phosphate | cytosol | - | WP_000531496.1 or WP_000832368.1 | -
Peroxidase (Multiple Substrates) | Hydrogen peroxide + methanol => formaldehyde + 2 H2O | cytosol | 1.11.1.21, 1.11.1.6, 1.11.1.7 | IE5_RS05515 or WP_001069180.1 or IE5_RS14580 or WP_001005108.1 or IE5_RS03890 | -
Secondary_alcohol:NAD+ oxidoreductase | Secondary alcohol + NAD+ <=> H+ + Ketone + NADH | cytosol | - | WP_000644549.1 or IE5_RS12810 or IE5_RS21485 or WP_001158668.1 or WP_000645260.1 or IE5_RS10510 or WP_000901744.1 | -
CTP:D-Tagatose 6-Phosphate 1-Phosphotransferase | D-tagatofuranose 6-phosphate(2-) + CTP <=> D-tagatofuranose 1,6-bisphosphate(4-) + CDP + H+ | cytosol | - | WP_000148218.1 or IE5_RS29470 or IE5_RS29475 | -
ITP:D-Tagatose 6-Phosphate 1-Phosphotransferase | D-tagatofuranose 6-phosphate(2-) + ITP(3-) <=> D-tagatofuranose 1,6-bisphosphate(4-) + H+ + IDP(3-) | cytosol | - | WP_000148218.1 or IE5_RS29475 or IE5_RS29470 | -